1249650.3 (emmamglass/PATHGENN): Pantothenate and CoA biosynthesis
Organism: Ehrlichia chaffeensis str. West Paces
8 reactions and 7 genes.
The model file names no subsystems; reactions are grouped by the subsystem or pathway that their identifiers have in BiGG, VMH, KEGG or MetaCyc, so a group may be only a fragment of its pathway.
The model names genes by KEGG entries, such as ech:ECH_0941. These are probably homologs, not this organism's own genes.

reaction | equation | compartment | EC | gene rule | PMID
rxn02128_c: ATP:pantothenate 4'-phosphotransferase | Pantetheine + ATP ⇌ Phosphopantetheine + ADP + H+ | cytosol | 2.7.1.33, 2.7.1.34 | ech:ECH_0941 | -
rxn32643_c: Pantetheine-Phosphate Adenylyltransferase | Phosphopantetheine + ATP → Dephospho-CoA + PPi | cytosol | 2.7.7.3 | ech:ECH_0737 | -
rxn33067_c: Dephospho-Coa Kinase | ATP + Dephospho-CoA → ADP + CoA + H+ | cytosol | 2.7.1.24 | ech:ECH_0801 | -
rxn12510_c: ATP:pantothenate 4'-phosphotransferase | PAN + ATP ⇌ ADP + H+ + 4-phosphopantothenate | cytosol | 2.7.1.33 | ech:ECH_0941 | -
rxn09177_c: (R)-4'-Phosphopantothenate:L-Cysteine Ligase | 4-phosphopantothenate + CTP + L-Cysteine → CMP + (R)-4'-Phosphopantothenoyl-L-cysteine + PPi + 2 H+ | cytosol | 6.3.2.5 | ech:ECH_0374 | -
rxn03047_c: ATP:pantothenate 4'-phosphotransferase | N-Pantothenoylcysteine + ATP ⇌ ADP + H+ + (R)-4'-Phosphopantothenoyl-L-cysteine | cytosol | 2.7.1.33 | ech:ECH_0941 | -
rxn02341_c: N-[(R)-4'-Phosphopantothenoyl]-L-cysteine carboxy-lyase | (R)-4'-Phosphopantothenoyl-L-cysteine + H+ → CO2 + Phosphopantetheine | cytosol | 4.1.1.36 | ech:ECH_0061 | -
rxn06023_c: CoA:apo-[acyl-carrier-protein] pantetheinephosphotransferase | apo-ACP + CoA ⇌ Adenosine 3-5-bisphosphate + ACP | cytosol | 2.7.8.-, 2.7.8.7 | echp:ECHWP_0652 or ech:ECH_0623 | -

Genes: ech:ECH_0374, ech:ECH_0737, ech:ECH_0941, echp:ECHWP_0652, ech:ECH_0623, ech:ECH_0061, ech:ECH_0801